superoxide radicals degradation in Stanieria cyanosphaera
Subsystem of Stanieria-Cyanosphaera (paromita98/RECONSTRUCTION-OF-GENOME-SCALE-METABOLIC-MODEL), a genome-scale metabolic model of Stanieria cyanosphaera. It holds 4 reactions and 2 genes.

1. hydrogen-peroxide:hydrogen-peroxide oxidoreductase, EC 1.11.1.6, 1.11.1.21
   2 H2O2 => 2 H2O + O2  (cytosol)

2. methanol:hydrogen-peroxide oxidoreductase, EC 1.11.1.6, 1.11.1.21
   H2O2 + Methanol => 2 H2O + Formaldehyde  (cytosol)

3. Hydorogen-peroxide:hydrogen-peroxide oxidoreductase, EC 1.11.1.6, 1.11.1.21
   4 O2 + 2 3-Hydroxyanthranilate => 2 H+ + 2 H2O2 + 2 O2- + Cinnavalininate  (cytosol)

4. Superoxide:superoxide oxidoreductase, EC 1.15.1.1
   2 H+ + 2 O2- => H2O2 + O2  (cytosol)
   Genes: NC_019748_1_4517428_4518021 or NC_019748_1_4872198_4872797

Genes: NC_019748_1_4517428_4518021, NC_019748_1_4872198_4872797